Biosynthesis of secondary metabolites - Anaplasma phagocytophilum HZ
KEGG pathway aph01110
Organism: Anaplasma phagocytophilum HZ (Prokaryotes > Bacteria > Alphaproteobacteria > Anaplasma)
Projected from a reference pathway through KEGG orthologs, so not all of it need apply to this organism.
Class: Pathway map

[Riboflavin biosynthesis, plants and bacteria, GTP => riboflavin/FMN/FAD (module M00125, partly present)]
1) GTP <=> 2,5-Diamino-6-(5-phospho-D-ribosylamino)pyrimidin-4(3H)-one. GTP + 4 H2O <=> Formate + 2,5-Diamino-6-(5-phospho-D-ribosylamino)pyrimidin-4(3H)-one + 2 Orthophosphate (R00425, EC 3.5.4.25). Catalysed by GTP cyclohydrolase II: ribA (APH_1314), APH_1319.
2) 2,5-Diamino-6-(5-phospho-D-ribosylamino)pyrimidin-4(3H)-one <=> 5-Amino-6-(5'-phosphoribosylamino)uracil. 2,5-Diamino-6-(5-phospho-D-ribosylamino)pyrimidin-4(3H)-one + H2O <=> 5-Amino-6-(5'-phosphoribosylamino)uracil + Ammonia (R03459, EC 3.5.4.26). Catalysed by diaminohydroxyphosphoribosylaminopyrimidine deaminase / 5-amino-6-(5-phosphoribosylamino)uracil reductase: ribD (APH_0037).
3) 5-Amino-6-(5'-phosphoribosylamino)uracil <=> 5-Amino-6-(5'-phospho-D-ribitylamino)uracil. 5-Amino-6-(5'-phospho-D-ribitylamino)uracil + NADP+ <=> 5-Amino-6-(5'-phosphoribosylamino)uracil + NADPH + H+ (R03458, EC 1.1.1.193). Catalysed by diaminohydroxyphosphoribosylaminopyrimidine deaminase / 5-amino-6-(5-phosphoribosylamino)uracil reductase: ribD.
4) 5-Amino-6-(5'-phospho-D-ribitylamino)uracil <=> 5-Amino-6-(1-D-ribitylamino)uracil. Reaction R07280. No gene is listed for this step.
5) New starting compound: D-Ribulose 5-phosphate <=> L-3,4-Dihydroxybutan-2-one 4-phosphate. D-Ribulose 5-phosphate <=> L-3,4-Dihydroxybutan-2-one 4-phosphate + Formate (R07281, EC 4.1.99.12). Catalysed by 3,4-dihydroxy 2-butanone 4-phosphate synthase: ribB (APH_1332).
6) 5-Amino-6-(1-D-ribitylamino)uracil + L-3,4-Dihydroxybutan-2-one 4-phosphate <=> 6,7-Dimethyl-8-(D-ribityl)lumazine. 5-Amino-6-(1-D-ribitylamino)uracil + L-3,4-Dihydroxybutan-2-one 4-phosphate <=> 6,7-Dimethyl-8-(D-ribityl)lumazine + 2 H2O + Orthophosphate (R04457, EC 2.5.1.78). Catalysed by 6,7-dimethyl-8-ribityllumazine synthase: ribH (APH_0539).
7) 6,7-Dimethyl-8-(D-ribityl)lumazine <=> Riboflavin. 2 6,7-Dimethyl-8-(D-ribityl)lumazine <=> Riboflavin + 5-Amino-6-(1-D-ribitylamino)uracil (R00066, EC 2.5.1.9). Catalysed by riboflavin synthase: ribE (APH_0106).
8) Riboflavin <=> FMN. ATP + Riboflavin <=> ADP + FMN (R00549, EC 2.7.1.26). Catalysed by riboflavin kinase / FMN adenylyltransferase: ribF (APH_1161).
9) FMN <=> FAD. ATP + FMN <=> Diphosphate + FAD (R00161, EC 2.7.7.2). Catalysed by riboflavin kinase / FMN adenylyltransferase: ribF.

[Ubiquinone biosynthesis, prokaryotes, chorismate (+ polyprenyl-PP) => ubiquinol (module M00117, partly present)]
1) Chorismate <=> 4-Hydroxybenzoate. Reaction R01302. No gene is listed for this step.
2) 4-Hydroxybenzoate + all-trans-Polyprenyl diphosphate <=> 4-Hydroxy-3-polyprenylbenzoate. all-trans-Polyprenyl diphosphate + 4-Hydroxybenzoate <=> 4-Hydroxy-3-polyprenylbenzoate + Diphosphate (R05000, EC 2.5.1.39). Catalysed by 4-hydroxybenzoate polyprenyltransferase: ubiA (APH_0310).
3) 4-Hydroxy-3-polyprenylbenzoate <=> 2-Polyprenylphenol. 2-Polyprenylphenol + CO2 <=> 4-Hydroxy-3-polyprenylbenzoate (R04985, EC 4.1.1.98). Catalysed by 4-hydroxy-3-polyprenylbenzoate decarboxylase: ubiD (APH_1360); flavin prenyltransferase: ubiX (APH_0749).
4) 2-Polyprenylphenol <=> 2-Polyprenyl-6-hydroxyphenol. Reaction R08768. No gene is listed for this step.
5) 2-Polyprenyl-6-hydroxyphenol <=> 2-Polyprenyl-6-methoxyphenol. 2-Polyprenyl-6-hydroxyphenol + S-Adenosyl-L-methionine <=> 2-Polyprenyl-6-methoxyphenol + S-Adenosyl-L-homocysteine (R08769, EC 2.1.1.222). Catalysed by 2-polyprenyl-6-hydroxyphenyl methylase / 3-demethylubiquinone-9 3-methyltransferase: ubiG (APH_0606).
6) 2-Polyprenyl-6-methoxyphenol <=> 2-Methoxy-6-all-trans-polyprenyl-1,4-benzoquinol. 2-Polyprenyl-6-methoxyphenol + Oxygen <=> 2-Methoxy-6-all-trans-polyprenyl-1,4-benzoquinol + H2O (R12658, EC 1.14.13.-). Catalysed by 2-octaprenyl-6-methoxyphenol hydroxylase: APH_0009.
7) 2-Methoxy-6-all-trans-polyprenyl-1,4-benzoquinol <=> 5-Methoxy-2-methyl-3-(all-trans-polyprenyl)benzene-1,4-diol. S-Adenosyl-L-methionine + 2-Methoxy-6-all-trans-polyprenyl-1,4-benzoquinol <=> S-Adenosyl-L-homocysteine + 5-Methoxy-2-methyl-3-(all-trans-polyprenyl)benzene-1,4-diol (R09737, EC 2.1.1.201). Catalysed by demethylmenaquinone methyltransferase / 2-methoxy-6-polyprenyl-1,4-benzoquinol methylase: ubiE (APH_1075).
8) 5-Methoxy-2-methyl-3-(all-trans-polyprenyl)benzene-1,4-diol <=> 3-Demethylubiquinol. 5-Methoxy-2-methyl-3-(all-trans-polyprenyl)benzene-1,4-diol + Reduced acceptor + Oxygen <=> 3-Demethylubiquinol + Acceptor + H2O (R12067, EC 1.14.99.60). Catalysed by 3-demethoxyubiquinol 3-hydroxylase: APH_0911.
9) 3-Demethylubiquinol <=> Ubiquinol. S-Adenosyl-L-methionine + 3-Demethylubiquinol <=> S-Adenosyl-L-homocysteine + Ubiquinol (R12657, EC 2.1.1.64). Catalysed by 2-polyprenyl-6-hydroxyphenyl methylase / 3-demethylubiquinone-9 3-methyltransferase: ubiG.

[Heme biosynthesis, plants and bacteria, glutamate => heme (module M00121, partly present)]
1) L-Glutamate <=> L-Glutamyl-tRNA(Glu). tRNA(Glu) + L-Glutamate + ATP <=> L-Glutamyl-tRNA(Glu) + Diphosphate + AMP (R05578, EC 6.1.1.17). Catalysed by glutamyl-tRNA synthetase: gltX-1 (APH_0072), gltX-2 (APH_0408).
2) L-Glutamyl-tRNA(Glu) <=> (S)-4-Amino-5-oxopentanoate. Reaction R04109. No gene is listed for this step.
3) (S)-4-Amino-5-oxopentanoate <=> 5-Aminolevulinate. Reaction R02272. No gene is listed for this step.
4) 5-Aminolevulinate <=> Porphobilinogen. 2 5-Aminolevulinate <=> Porphobilinogen + 2 H2O (R00036, EC 4.2.1.24). Catalysed by porphobilinogen synthase: hemB (APH_0851).
5) Porphobilinogen <=> Hydroxymethylbilane. 4 Porphobilinogen + H2O <=> Hydroxymethylbilane + 4 Ammonia (R00084, EC 2.5.1.61). Catalysed by hydroxymethylbilane synthase: hemC (APH_0746).
6) Hydroxymethylbilane <=> Uroporphyrinogen III. Hydroxymethylbilane <=> Uroporphyrinogen III + H2O (R03165, EC 4.2.1.75). Catalysed by uroporphyrinogen-III synthase: APH_0354.
7) Uroporphyrinogen III <=> Coproporphyrinogen III. Uroporphyrinogen III <=> Coproporphyrinogen III + 4 CO2 (R03197, EC 4.1.1.37). Catalysed by uroporphyrinogen decarboxylase: hemE (APH_0020).
8) Coproporphyrinogen III <=> Protoporphyrinogen IX. Coproporphyrinogen III + Oxygen <=> Protoporphyrinogen IX + 2 CO2 + 2 H2O (R03220, EC 1.3.3.3). Catalysed by coproporphyrinogen III oxidase: hemF (APH_0423).
9) Protoporphyrinogen IX => Protoporphyrin. Protoporphyrinogen IX + 3 Acceptor <=> Protoporphyrin + 3 Reduced acceptor (R12605, EC 1.3.99.-). Catalysed by protoporphyrinogen IX oxidase: APH_1307.
10) Protoporphyrin <=> Heme. Protoporphyrin + Fe2+ <=> Heme + 2 H+ (R00310, EC 4.98.1.1). Catalysed by protoporphyrin/coproporphyrin ferrochelatase: hemH (APH_0263).

[C5 isoprenoid biosynthesis, non-mevalonate pathway (module M00096, partly present)]
1) D-Glyceraldehyde 3-phosphate + Pyruvate <=> 1-Deoxy-D-xylulose 5-phosphate. Reaction R05636. No gene is listed for this step.
2) 1-Deoxy-D-xylulose 5-phosphate <=> 2-C-Methyl-D-erythritol 4-phosphate. 2-C-Methyl-D-erythritol 4-phosphate + NADP+ <=> 1-Deoxy-D-xylulose 5-phosphate + NADPH + H+ (R05688, EC 1.1.1.267). Catalysed by 1-deoxy-D-xylulose-5-phosphate reductoisomerase: dxr (APH_0440).
3) 2-C-Methyl-D-erythritol 4-phosphate <=> 4-(Cytidine 5'-diphospho)-2-C-methyl-D-erythritol. 2-C-Methyl-D-erythritol 4-phosphate + CTP <=> 4-(Cytidine 5'-diphospho)-2-C-methyl-D-erythritol + Diphosphate (R05633, EC 2.7.7.60). Catalysed by 2-C-methyl-D-erythritol 4-phosphate cytidylyltransferase: ispD (APH_1277).
4) 4-(Cytidine 5'-diphospho)-2-C-methyl-D-erythritol <=> 2-Phospho-4-(cytidine 5'-diphospho)-2-C-methyl-D-erythritol. 4-(Cytidine 5'-diphospho)-2-C-methyl-D-erythritol + ATP <=> 2-Phospho-4-(cytidine 5'-diphospho)-2-C-methyl-D-erythritol + ADP (R05634, EC 2.7.1.148). Catalysed by 4-diphosphocytidyl-2-C-methyl-D-erythritol kinase: ispE (APH_0574).
5) 2-Phospho-4-(cytidine 5'-diphospho)-2-C-methyl-D-erythritol <=> 2-C-Methyl-D-erythritol 2,4-cyclodiphosphate. 2-Phospho-4-(cytidine 5'-diphospho)-2-C-methyl-D-erythritol <=> 2-C-Methyl-D-erythritol 2,4-cyclodiphosphate + CMP (R05637, EC 4.6.1.12). Catalysed by 2-C-methyl-D-erythritol 2,4-cyclodiphosphate synthase: ispF (APH_1276).
6) 2-C-Methyl-D-erythritol 2,4-cyclodiphosphate <=> 1-Hydroxy-2-methyl-2-butenyl 4-diphosphate. 2-C-Methyl-D-erythritol 2,4-cyclodiphosphate + 2 Reduced ferredoxin <=> 1-Hydroxy-2-methyl-2-butenyl 4-diphosphate + H2O + 2 Oxidized ferredoxin (R08689, EC 1.17.7.1). Catalysed by (E)-4-hydroxy-3-methylbut-2-enyl-diphosphate synthase: ispG (APH_0442). Alternatively: 1-Hydroxy-2-methyl-2-butenyl 4-diphosphate + H2O + Oxidized flavodoxin <=> 2-C-Methyl-D-erythritol 2,4-cyclodiphosphate + Reduced flavodoxin (R10859, EC 1.17.7.3). Catalysed by (E)-4-hydroxy-3-methylbut-2-enyl-diphosphate synthase: ispG.
7) 1-Hydroxy-2-methyl-2-butenyl 4-diphosphate <=> Isopentenyl diphosphate. 1-Hydroxy-2-methyl-2-butenyl 4-diphosphate + 2 Reduced ferredoxin + 2 H+ <=> Isopentenyl diphosphate + 2 Oxidized ferredoxin + H2O (R05884, EC 1.17.7.4). Catalysed by 4-hydroxy-3-methylbut-2-en-1-yl diphosphate reductase: ispH (APH_0380).
8) Isopentenyl diphosphate <=> Dimethylallyl diphosphate. Reaction R01123. No gene is listed for this step.

[Glyoxylate cycle (module M00012, partly present)]
1) Acetyl-CoA + Oxaloacetate <=> Citrate. Citrate + CoA <=> Acetyl-CoA + H2O + Oxaloacetate (R00351, EC 2.3.3.1). Catalysed by citrate synthase: gltA (APH_1232).
2) Citrate <=> cis-Aconitate. Citrate <=> cis-Aconitate + H2O (R01325, EC 4.2.1.3). Catalysed by aconitate hydratase: acnA (APH_1117).
3) cis-Aconitate <=> Isocitrate. Isocitrate <=> cis-Aconitate + H2O (R01900, EC 4.2.1.3). Catalysed by aconitate hydratase: acnA.
4) Isocitrate <=> Glyoxylate. Reaction R00479. No gene is listed for this step.
5) Acetyl-CoA + Glyoxylate => (S)-Malate. Reaction R00472 or R00473 then R10612. No gene is listed for this step.
6) (S)-Malate <=> Oxaloacetate. (S)-Malate + NAD+ <=> Oxaloacetate + NADH + H+ (R00342, EC 1.1.1.37). Catalysed by malate dehydrogenase: mdh (APH_0629).

[C10-C20 isoprenoid biosynthesis, bacteria (module M00364, partly present)]
1) Dimethylallyl diphosphate + Isopentenyl diphosphate <=> Geranyl diphosphate. Dimethylallyl diphosphate + Isopentenyl diphosphate <=> Diphosphate + Geranyl diphosphate (R01658, EC 2.5.1.1). Catalysed by farnesyl diphosphate synthase: ispA (APH_0329).
2) Geranyl diphosphate + Isopentenyl diphosphate <=> trans,trans-Farnesyl diphosphate. Geranyl diphosphate + Isopentenyl diphosphate <=> Diphosphate + trans,trans-Farnesyl diphosphate (R02003, EC 2.5.1.10). Catalysed by farnesyl diphosphate synthase: ispA.
3) trans,trans-Farnesyl diphosphate + Isopentenyl diphosphate <=> Geranylgeranyl diphosphate. Reaction R02061. No gene is listed for this step.

[Further reactions]
- trans-Anhydromevalonate 5-phosphate <=> Isopentenyl phosphate. trans-Anhydromevalonate 5-phosphate <=> Isopentenyl phosphate + CO2 (R12895, EC 4.1.1.126). Catalysed by flavin prenyltransferase: ubiX.
- 2-Phosphoglycolate <=> Glycolate. 2-Phosphoglycolate + H2O <=> Glycolate + Orthophosphate (R01334, EC 3.1.3.18). Catalysed by phosphoglycolate phosphatase: APH_0187.
- Glycine <=> L-Serine. 5,10-Methylenetetrahydrofolate + Glycine + H2O <=> Tetrahydrofolate + L-Serine (R00945, EC 2.1.2.1). Catalysed by glycine hydroxymethyltransferase: glyA (APH_0154).
- Glycine <=> Ammonia. Glycine + Tetrahydrofolate + NAD+ <=> 5,10-Methylenetetrahydrofolate + Ammonia + CO2 + NADH + H+ (R01221, EC 1.4.1.27). Catalysed by dihydrolipoyl dehydrogenase: lpdA-1 (APH_0065), lpdA-2 (APH_0393), lpdA-3 (APH_1070).
- Demethylmenaquinol <=> Menaquinol. Demethylmenaquinol + S-Adenosyl-L-methionine <=> Menaquinol + S-Adenosyl-L-homocysteine (R09736, EC 2.1.1.163). Catalysed by demethylmenaquinone methyltransferase / 2-methoxy-6-polyprenyl-1,4-benzoquinol methylase: ubiE.
- Glycine <=> 5-Aminolevulinate. Succinyl-CoA + Glycine <=> 5-Aminolevulinate + CoA + CO2 (R00830, EC 2.3.1.37). Catalysed by 5-aminolevulinate synthase: hemA (APH_1243).
- Anthraniloyl-CoA <=> 2-Methylquinolin-4-ol. Anthraniloyl-CoA + 2 Malonyl-CoA <=> 2-Methylquinolin-4-ol + 3 CO2 + 3 CoA (R12049, EC 2.3.1.-). Catalysed by acyl carrier protein: APH_0929.
- L-Methionine <=> S-Adenosyl-L-methionine. Orthophosphate + Diphosphate + S-Adenosyl-L-methionine <=> ATP + L-Methionine + H2O (R00177, EC 2.5.1.6). Catalysed by S-adenosylmethionine synthetase: metK (APH_0007), APH_0058.
- 4-Phospho-L-aspartate <=> L-Aspartate 4-semialdehyde. L-Aspartate 4-semialdehyde + Orthophosphate + NADP+ <=> 4-Phospho-L-aspartate + NADPH + H+ (R02291, EC 1.2.1.11). Catalysed by aspartate-semialdehyde dehydrogenase: APH_1346.
- Shikimate 3-phosphate <=> 5-O-(1-Carboxyvinyl)-3-phosphoshikimate. Phosphoenolpyruvate + Shikimate 3-phosphate <=> Orthophosphate + 5-O-(1-Carboxyvinyl)-3-phosphoshikimate (R03460, EC 2.5.1.19). Catalysed by 3-phosphoshikimate 1-carboxyvinyltransferase: APH_1001.
- Ammonia <=> L-Glutamine. ATP + L-Glutamate + Ammonia <=> ADP + Orthophosphate + L-Glutamine (R00253, EC 6.3.1.2). Catalysed by glutamine synthetase: APH_1061, glnA (APH_1246).
- L-Glutamine <=> Carbamoyl phosphate. 2 ATP + L-Glutamine + HCO3- + H2O <=> 2 ADP + Orthophosphate + L-Glutamate + Carbamoyl phosphate (R00575, EC 6.3.5.5). Catalysed by carbamoyl-phosphate synthase large subunit: carB (APH_0249); carbamoyl-phosphate synthase small subunit: carA (APH_0381).
- Phenylpyruvate <=> L-Phenylalanine. L-Phenylalanine + 2-Oxoglutarate <=> Phenylpyruvate + L-Glutamate (R00694, EC 2.6.1.1). Catalysed by aspartate aminotransferase: aspC (APH_0660).
- L-Glutamate + L-Cysteine => gamma-L-Glutamyl-L-cysteine. ATP + L-Glutamate + L-Cysteine <=> ADP + Orthophosphate + gamma-L-Glutamyl-L-cysteine (R00894, EC 6.3.2.2). Catalysed by glutamate---cysteine ligase: gshA (APH_1231).
- trans,trans-Farnesyl diphosphate <=> all-trans-Octaprenyl diphosphate. trans,trans-Farnesyl diphosphate + 5 Isopentenyl diphosphate <=> all-trans-Octaprenyl diphosphate + 5 Diphosphate (R09248, EC 2.5.1.90). Catalysed by octaprenyl-diphosphate synthase: ispB (APH_1247).
- Acyl-carrier protein + Malonyl-CoA <=> Malonyl-[acyl-carrier protein]. Malonyl-CoA + Acyl-carrier protein <=> CoA + Malonyl-[acyl-carrier protein] (R01626, EC 2.3.1.39). Catalysed by [acyl-carrier-protein] S-malonyltransferase: fabD (APH_0092).
- Malonyl-CoA <=> Dodecanoyl-[acyl-carrier protein]. Malonyl-CoA + Acetyl-CoA <=> Dodecanoyl-[acyl-carrier protein] (R11671). Catalysed by 3-oxoacyl-[acyl-carrier protein] reductase: fabG (APH_0668); enoyl-[acyl-carrier protein] reductase I: fabI (APH_0473); [acyl-carrier-protein] S-malonyltransferase: fabD.
- L-Aspartate <=> Oxaloacetate. L-Aspartate + 2-Oxoglutarate <=> Oxaloacetate + L-Glutamate (R00355, EC 2.6.1.1). Catalysed by aspartate aminotransferase: aspC.
- Glycerone phosphate <=> sn-Glycerol 1-phosphate. sn-Glycerol 1-phosphate + NAD+ <=> Glycerone phosphate + NADH + H+ (R05679, EC 1.1.1.261). Catalysed by glycerol-1-phosphate dehydrogenase [NAD(P)+]: APH_1193.
- Glycerone phosphate <=> sn-Glycerol 1-phosphate. sn-Glycerol 1-phosphate + NADP+ <=> Glycerone phosphate + NADPH + H+ (R05680, EC 1.1.1.261). Catalysed by glycerol-1-phosphate dehydrogenase [NAD(P)+]: APH_1193.
- Pyruvate <=> Acetyl-CoA. Pyruvate + CoA + NAD+ <=> Acetyl-CoA + CO2 + NADH + H+ (R00209, EC 1.2.1.104). Catalysed by pyruvate dehydrogenase E1 component subunit alpha: pdhA (APH_0082); pyruvate dehydrogenase E1 component subunit beta: APH_1308; dihydrolipoyl dehydrogenase: lpdA-1, lpdA-2, lpdA-3; pyruvate dehydrogenase E2 component (dihydrolipoyllysine-residue acetyltransferase): APH_1257.
- 4-Coumarate <=> 4-Hydroxystyrene. 4-Coumarate <=> 4-Hydroxystyrene + CO2 (R02952, EC 4.1.1.102). Catalysed by flavin prenyltransferase: ubiX.
- L-Tyrosine <=> 3-(4-Hydroxyphenyl)pyruvate. L-Tyrosine + 2-Oxoglutarate <=> 3-(4-Hydroxyphenyl)pyruvate + L-Glutamate (R00734, EC 2.6.1.1). Catalysed by aspartate aminotransferase: aspC.
- Dimethylallyl diphosphate <=> tRNA containing 6-isopentenyladenosine. Dimethylallyl diphosphate + tRNA adenine <=> Diphosphate + tRNA containing 6-isopentenyladenosine (R01122, EC 2.5.1.75). Catalysed by tRNA dimethylallyltransferase: miaA (APH_0431).
- Dimethylallyl diphosphate <=> 1-Hydroxy-2-methyl-2-butenyl 4-diphosphate. Dimethylallyl diphosphate + 2 Oxidized ferredoxin + H2O <=> 1-Hydroxy-2-methyl-2-butenyl 4-diphosphate + 2 Reduced ferredoxin + 2 H+ (R08210, EC 1.17.7.4). Catalysed by 4-hydroxy-3-methylbut-2-en-1-yl diphosphate reductase: ispH.
- 2-Oxoglutarate <=> Succinyl-CoA. 2-Oxoglutarate + CoA + NAD+ <=> Succinyl-CoA + CO2 + NADH + H+ (R08549, EC 1.2.1.105). Catalysed by 2-oxoglutarate dehydrogenase E1 component: sucA (APH_0863); dihydrolipoyl dehydrogenase: lpdA-1, lpdA-2, lpdA-3; 2-oxoglutarate dehydrogenase E2 component (dihydrolipoamide succinyltransferase): sucB (APH_1198).
- N-Acetyl-L-glutamate <=> N-Acetyl-L-glutamate 5-phosphate. ATP + N-Acetyl-L-glutamate <=> ADP + N-Acetyl-L-glutamate 5-phosphate (R02649, EC 2.7.2.8). Catalysed by acetylglutamate kinase: argB (APH_0422).
- Uroporphyrinogen I <=> Coproporphyrinogen I. Uroporphyrinogen I <=> Coproporphyrinogen I + 4 CO2 (R04972, EC 4.1.1.37). Catalysed by uroporphyrinogen decarboxylase: hemE.
- Heme <=> Heme O. Heme + H2O + trans,trans-Farnesyl diphosphate <=> Heme O + Diphosphate (R07411, EC 2.5.1.141). Catalysed by heme o synthase: cyoE (APH_1086).
- Heme O <=> Heme A. Heme O + H2O + 2 Acceptor <=> Heme A + 2 Reduced acceptor (R07412, EC 1.17.99.9). Catalysed by heme a synthase: APH_0123.
- 3-Phospho-D-glycerate <=> 3-Phospho-D-glyceroyl phosphate. ATP + 3-Phospho-D-glycerate <=> ADP + 3-Phospho-D-glyceroyl phosphate (R01512, EC 2.7.2.3). Catalysed by phosphoglycerate kinase: pgk (APH_1321).
- 2-Phospho-D-glycerate <=> Phosphoenolpyruvate. 2-Phospho-D-glycerate <=> Phosphoenolpyruvate + H2O (R00658, EC 4.2.1.11). Catalysed by enolase 1/2/3: eno (APH_0695).
- 2-Phospho-D-glycerate <=> 3-Phospho-D-glycerate (R01518, EC 5.4.2.12). Catalysed by 2,3-bisphosphoglycerate-independent phosphoglycerate mutase: gpmI (APH_0389).
- Ammonia <=> L-Glutamine. L-Glutamine + H2O <=> L-Glutamate + Ammonia (R00256, EC 3.5.1.2, 6.3.5.5). Catalysed by carbamoyl-phosphate synthase large subunit: carB; carbamoyl-phosphate synthase small subunit: carA; phosphoribosylformylglycinamidine synthase subunit PurQ / glutaminase: APH_0225.
- L-Proline <=> (S)-1-Pyrroline-5-carboxylate. L-Proline + Quinone <=> (S)-1-Pyrroline-5-carboxylate + Hydroquinone (R01253, EC 1.5.5.2). Catalysed by RHH-type transcriptional regulator, proline utilization regulon repressor / proline dehydrogenase / delta 1-pyrroline-5-carboxylate dehydrogenase: putA (APH_0669).
- CDP-diacylglycerol <=> Phosphatidylserine. CDP-diacylglycerol + L-Serine <=> CMP + Phosphatidylserine (R01800, EC 2.7.8.8). Catalysed by CDP-diacylglycerol---serine O-phosphatidyltransferase: pssA (APH_0543).
- Phosphatidylserine <=> Phosphatidylethanolamine. Phosphatidylserine <=> Phosphatidylethanolamine + CO2 (R02055, EC 4.1.1.65). Catalysed by phosphatidylserine decarboxylase: APH_0544.
- Phosphatidate <=> CDP-diacylglycerol. CTP + Phosphatidate <=> Diphosphate + CDP-diacylglycerol (R01799, EC 2.7.7.41). Catalysed by phosphatidate cytidylyltransferase: APH_0113.
- Phosphatidate <=> 1-Acyl-sn-glycerol 3-phosphate. Phosphatidate + CoA <=> 1-Acyl-sn-glycerol 3-phosphate + Acyl-CoA (R02241, EC 2.3.1.51). Catalysed by 1-acyl-sn-glycerol-3-phosphate acyltransferase: APH_1373.
- ADP <=> ATP. ATP + NDP <=> ADP + Nucleoside triphosphate (R00331, EC 2.7.4.6). Catalysed by nucleoside-diphosphate kinase: ndk (APH_1217).
- sn-Glycerol 3-phosphate <=> Glycerone phosphate. sn-Glycerol 3-phosphate + NAD+ <=> Glycerone phosphate + NADH + H+ (R00842, EC 1.1.1.94). Catalysed by glycerol-3-phosphate dehydrogenase (NAD(P)+): gpsA (APH_0198).
- sn-Glycerol 3-phosphate <=> Glycerone phosphate. sn-Glycerol 3-phosphate + NADP+ <=> Glycerone phosphate + NADPH + H+ (R00844, EC 1.1.1.94). Catalysed by glycerol-3-phosphate dehydrogenase (NAD(P)+): gpsA.
- sn-Glycerol 3-phosphate <=> 1-Acyl-sn-glycerol 3-phosphate. Acyl phosphate + sn-Glycerol 3-phosphate <=> 1-Acyl-sn-glycerol 3-phosphate + Orthophosphate (R12241, EC 2.3.1.275). Catalysed by acyl phosphate:glycerol-3-phosphate acyltransferase: APH_0017.
- D-Ribulose 5-phosphate <=> D-Xylulose 5-phosphate (R01529, EC 5.1.3.1). Catalysed by ribulose-phosphate 3-epimerase: rpe (APH_0002).
- 2-Polyprenyl-6-methoxyphenol <=> 2-Polyprenyl-6-methoxy-1,4-benzoquinone. 2-Polyprenyl-6-methoxyphenol + Oxygen <=> 2-Polyprenyl-6-methoxy-1,4-benzoquinone + H2O (R08773, EC 1.14.13.-). Catalysed by 2-octaprenyl-6-methoxyphenol hydroxylase: APH_0009.
- 2-Polyprenyl-6-methoxy-1,4-benzoquinone <=> 2-Polyprenyl-3-methyl-6-methoxy-1,4-benzoquinone. 2-Polyprenyl-6-methoxy-1,4-benzoquinone + S-Adenosyl-L-methionine <=> 2-Polyprenyl-3-methyl-6-methoxy-1,4-benzoquinone + S-Adenosyl-L-homocysteine (R08774). Catalysed by demethylmenaquinone methyltransferase / 2-methoxy-6-polyprenyl-1,4-benzoquinol methylase: ubiE.
- 2-Polyprenyl-3-methyl-6-methoxy-1,4-benzoquinone <=> 2-Polyprenyl-3-methyl-5-hydroxy-6-methoxy-1,4-benzoquinone. 2-Polyprenyl-3-methyl-6-methoxy-1,4-benzoquinone + Reduced acceptor + Oxygen <=> 2-Polyprenyl-3-methyl-5-hydroxy-6-methoxy-1,4-benzoquinone + Acceptor + H2O (R08775, EC 1.14.13.-). Catalysed by 3-demethoxyubiquinol 3-hydroxylase: APH_0911.
- D-Fructose 1,6-bisphosphate <=> Glycerone phosphate + D-Glyceraldehyde 3-phosphate (R01068, EC 4.1.2.13). Catalysed by fructose-bisphosphate aldolase, class I: fba (APH_1258).
- D-Glyceraldehyde 3-phosphate <=> Glycerone phosphate (R01015, EC 5.3.1.1). Catalysed by triosephosphate isomerase (TIM): tpiA (APH_0624).
- D-Glyceraldehyde 3-phosphate <=> 3-Phospho-D-glyceroyl phosphate. D-Glyceraldehyde 3-phosphate + Orthophosphate + NAD+ <=> 3-Phospho-D-glyceroyl phosphate + NADH + H+ (R01061, EC 1.2.1.12). Catalysed by glyceraldehyde 3-phosphate dehydrogenase (phosphorylating): gap (APH_1349).
- D-Glyceraldehyde 3-phosphate + D-Fructose 6-phosphate <=> D-Erythrose 4-phosphate + D-Xylulose 5-phosphate. D-Fructose 6-phosphate + D-Glyceraldehyde 3-phosphate <=> D-Erythrose 4-phosphate + D-Xylulose 5-phosphate (R01067, EC 2.2.1.1). Catalysed by transketolase: APH_0268, tkt (APH_0340).
- D-Glyceraldehyde 3-phosphate + Sedoheptulose 7-phosphate <=> D-Xylulose 5-phosphate + D-Ribose 5-phosphate. Sedoheptulose 7-phosphate + D-Glyceraldehyde 3-phosphate <=> D-Ribose 5-phosphate + D-Xylulose 5-phosphate (R01641, EC 2.2.1.1). Catalysed by transketolase: APH_0268, tkt.
- D-Ribose 5-phosphate <=> 5-Phospho-alpha-D-ribose 1-diphosphate. ATP + D-Ribose 5-phosphate <=> AMP + 5-Phospho-alpha-D-ribose 1-diphosphate (R01049, EC 2.7.6.1). Catalysed by ribose-phosphate pyrophosphokinase: prsA (APH_1112).
- D-Ribose 5-phosphate <=> D-Ribulose 5-phosphate (R01056, EC 5.3.1.6). Catalysed by ribose 5-phosphate isomerase B: rpiB (APH_0642).
- D-Glyceraldehyde 3-phosphate + Sedoheptulose 7-phosphate <=> D-Erythrose 4-phosphate + D-Fructose 6-phosphate. Sedoheptulose 7-phosphate + D-Glyceraldehyde 3-phosphate <=> D-Erythrose 4-phosphate + D-Fructose 6-phosphate (R08575, EC 2.2.1.2). Catalysed by transaldolase: APH_0492.
- D-Fructose 6-phosphate <=> D-Fructose 1,6-bisphosphate. D-Fructose 1,6-bisphosphate + H2O <=> D-Fructose 6-phosphate + Orthophosphate (R00762, EC 3.1.3.11). Catalysed by fructose-1,6-bisphosphatase II: glpX (APH_0222).
- 2-Oxoadipate <=> Glutaryl-CoA. 2-Oxoadipate + CoA + NAD+ <=> Glutaryl-CoA + CO2 + NADH + H+ (R01933, EC 1.2.1.-). Catalysed by dihydrolipoyl dehydrogenase: lpdA-1, lpdA-2, lpdA-3; 2-oxoglutarate dehydrogenase E2 component (dihydrolipoamide succinyltransferase): sucB.
- Propanoyl-CoA <=> (S)-Methylmalonyl-CoA. ATP + Propanoyl-CoA + HCO3- <=> ADP + Orthophosphate + (S)-Methylmalonyl-CoA (R01859, EC 6.4.1.3). Catalysed by propionyl-CoA carboxylase alpha subunit: pccA (APH_0364); propionyl-CoA carboxylase beta subunit: pccB (APH_0415).
- Isocitrate <=> Oxalosuccinate. Isocitrate + NADP+ <=> Oxalosuccinate + NADPH + H+ (R01899, EC 1.1.1.42). Catalysed by isocitrate dehydrogenase: APH_1166.
- Oxalosuccinate <=> 2-Oxoglutarate. Oxalosuccinate <=> 2-Oxoglutarate + CO2 (R00268, EC 1.1.1.42). Catalysed by isocitrate dehydrogenase: APH_1166.
- (S)-Malate <=> Fumarate. (S)-Malate <=> Fumarate + H2O (R01082, EC 4.2.1.2). Catalysed by fumarate hydratase, class II: fumC (APH_0247).
- 1D-myo-Inositol 3-phosphate <=> myo-Inositol. 1D-myo-Inositol 3-phosphate + H2O <=> myo-Inositol + Orthophosphate (R01187, EC 3.1.3.25). Catalysed by myo-inositol-1(or 4)-monophosphatase: APH_0548.
- Succinate <=> Succinyl-CoA. ATP + Succinate + CoA <=> ADP + Orthophosphate + Succinyl-CoA (R00405, EC 6.2.1.5). Catalysed by succinyl-CoA synthetase alpha subunit: sucD (APH_1053); succinyl-CoA synthetase beta subunit: sucC (APH_1052).
- Succinate <=> Fumarate. Quinone + Succinate <=> Hydroquinone + Fumarate (R02164, EC 1.3.5.1). Catalysed by succinate dehydrogenase flavoprotein subunit: sdhA-1 (APH_0158), sdhA-2 (APH_0161); succinate dehydrogenase iron-sulfur subunit: sdhB-1 (APH_0159), sdhB-2 (APH_0162); succinate dehydrogenase cytochrome b subunit: sdhC (APH_0999); succinate dehydrogenase membrane anchor subunit: sdhD (APH_0998).
- Fe-coproporphyrin III <=> Coproporphyrin III. Fe-coproporphyrin III + 2 H+ <=> Coproporphyrin III + Fe2+ (R11329, EC 4.99.1.9). Catalysed by protoporphyrin/coproporphyrin ferrochelatase: hemH.
- Aminofructose 6-phosphate <=> Iminoerythrose 4-phosphate. Aminofructose 6-phosphate + D-Ribose 5-phosphate <=> Iminoerythrose 4-phosphate + Sedoheptulose 7-phosphate (R06590, EC 2.2.1.1). Catalysed by transketolase: APH_0268, tkt.
- AMP <=> ADP. ATP + AMP <=> 2 ADP (R00127, EC 2.7.4.3). Catalysed by adenylate kinase: adk (APH_0300).
- IMP <=> 1-(5'-Phosphoribosyl)-5-formamido-4-imidazolecarboxamide. IMP + H2O <=> 1-(5'-Phosphoribosyl)-5-formamido-4-imidazolecarboxamide (R01127, EC 3.5.4.10). Catalysed by phosphoribosylaminoimidazolecarboxamide formyltransferase / IMP cyclohydrolase: purH (APH_1207).
- IMP <=> Xanthosine 5'-phosphate. IMP + NAD+ + H2O <=> Xanthosine 5'-phosphate + NADH + H+ (R01130, EC 1.1.1.205). Catalysed by IMP dehydrogenase: guaB (APH_0088).
- Xanthosine 5'-phosphate <=> Xanthosine. Xanthosine 5'-phosphate + H2O <=> Xanthosine + Orthophosphate (R02719, EC 3.1.3.5). Catalysed by 5'/3'-nucleotidase: surE (APH_0524).
- 5-Phosphoribosylamine <=> 5-Phospho-alpha-D-ribose 1-diphosphate. 5-Phosphoribosylamine + Diphosphate + L-Glutamate <=> L-Glutamine + 5-Phospho-alpha-D-ribose 1-diphosphate + H2O (R01072, EC 2.4.2.14). Catalysed by amidophosphoribosyltransferase: purF (APH_1300).
- Apo-[acyl-carrier protein] <=> Acyl-carrier protein. CoA + Apo-[acyl-carrier protein] <=> Adenosine 3',5'-bisphosphate + Acyl-carrier protein (R01625, EC 2.7.8.7). Catalysed by holo-[acyl-carrier protein] synthase: acpS (APH_0646).
- N-Acetylornithine <=> N-Acetyl-L-glutamate 5-semialdehyde. N-Acetylornithine + 2-Oxoglutarate <=> N-Acetyl-L-glutamate 5-semialdehyde + L-Glutamate (R02283, EC 2.6.1.11). Catalysed by acetylornithine/N-succinyldiaminopimelate aminotransferase: argD (APH_0945).
- 5-Phosphoribosylamine <=> 5'-Phosphoribosylglycinamide. ATP + 5-Phosphoribosylamine + Glycine <=> ADP + Orthophosphate + 5'-Phosphoribosylglycinamide (R04144, EC 6.3.4.13). Catalysed by phosphoribosylamine---glycine ligase: purD (APH_1088).
- 5'-Phosphoribosylglycinamide <=> 5'-Phosphoribosyl-N-formylglycinamide. 10-Formyltetrahydrofolate + 5'-Phosphoribosylglycinamide <=> Tetrahydrofolate + 5'-Phosphoribosyl-N-formylglycinamide (R04325, EC 2.1.2.2). Catalysed by phosphoribosylglycinamide formyltransferase 1: APH_0087, purN (APH_0230).
- 5'-Phosphoribosyl-N-formylglycinamide <=> 2-(Formamido)-N1-(5'-phosphoribosyl)acetamidine. ATP + 5'-Phosphoribosyl-N-formylglycinamide + L-Glutamine + H2O <=> ADP + Orthophosphate + 2-(Formamido)-N1-(5'-phosphoribosyl)acetamidine + L-Glutamate (R04463, EC 6.3.5.3). Catalysed by phosphoribosylformylglycinamidine synthase subunit PurQ / glutaminase: APH_0225; phosphoribosylformylglycinamidine synthase subunit PurSL: APH_0213.
- 2-(Formamido)-N1-(5'-phosphoribosyl)acetamidine <=> Aminoimidazole ribotide. ATP + 2-(Formamido)-N1-(5'-phosphoribosyl)acetamidine <=> ADP + Orthophosphate + Aminoimidazole ribotide (R04208, EC 6.3.3.1). Catalysed by phosphoribosylformylglycinamidine cyclo-ligase: purM-1 (APH_0202), purM-2 (APH_0210).
- Aminoimidazole ribotide <=> 5-Carboxyamino-1-(5-phospho-D-ribosyl)imidazole. ATP + Aminoimidazole ribotide + HCO3- <=> ADP + Orthophosphate + 5-Carboxyamino-1-(5-phospho-D-ribosyl)imidazole (R07404, EC 6.3.4.18). Catalysed by 5-(carboxyamino)imidazole ribonucleotide synthase: purK (APH_1119).
- 5-Carboxyamino-1-(5-phospho-D-ribosyl)imidazole <=> 1-(5-Phospho-D-ribosyl)-5-amino-4-imidazolecarboxylate (R07405, EC 5.4.99.18). Catalysed by 5-(carboxyamino)imidazole ribonucleotide mutase: purE (APH_1279).
- 1-(5-Phospho-D-ribosyl)-5-amino-4-imidazolecarboxylate <=> 1-(5'-Phosphoribosyl)-5-amino-4-(N-succinocarboxamide)-imidazole. ATP + 1-(5-Phospho-D-ribosyl)-5-amino-4-imidazolecarboxylate + L-Aspartate <=> ADP + Orthophosphate + 1-(5'-Phosphoribosyl)-5-amino-4-(N-succinocarboxamide)-imidazole (R04591, EC 6.3.2.6). Catalysed by phosphoribosylaminoimidazole-succinocarboxamide synthase: purC (APH_0119).
- 1-(5'-Phosphoribosyl)-5-amino-4-(N-succinocarboxamide)-imidazole <=> 1-(5'-Phosphoribosyl)-5-amino-4-imidazolecarboxamide. 1-(5'-Phosphoribosyl)-5-amino-4-(N-succinocarboxamide)-imidazole <=> Fumarate + 1-(5'-Phosphoribosyl)-5-amino-4-imidazolecarboxamide (R04559, EC 4.3.2.2). Catalysed by adenylosuccinate lyase: purB (APH_0867).
- 1-(5'-Phosphoribosyl)-5-amino-4-imidazolecarboxamide <=> 1-(5'-Phosphoribosyl)-5-formamido-4-imidazolecarboxamide. 10-Formyltetrahydrofolate + 1-(5'-Phosphoribosyl)-5-amino-4-imidazolecarboxamide <=> Tetrahydrofolate + 1-(5'-Phosphoribosyl)-5-formamido-4-imidazolecarboxamide (R04560, EC 2.1.2.3). Catalysed by phosphoribosylaminoimidazolecarboxamide formyltransferase / IMP cyclohydrolase: purH.
- 2-Octaprenyl-6-methoxy-1,4-benzoquinone <=> 2-Octaprenyl-3-methyl-6-methoxy-1,4-benzoquinone. 2-Octaprenyl-6-methoxy-1,4-benzoquinone + S-Adenosyl-L-methionine <=> 2-Octaprenyl-3-methyl-6-methoxy-1,4-benzoquinone + S-Adenosyl-L-homocysteine (R04990). Catalysed by demethylmenaquinone methyltransferase / 2-methoxy-6-polyprenyl-1,4-benzoquinol methylase: ubiE.
- 2-Octaprenyl-3-methyl-5-hydroxy-6-methoxy-1,4-benzoquinone <=> Ubiquinone-8. 2-Octaprenyl-3-methyl-5-hydroxy-6-methoxy-1,4-benzoquinone + S-Adenosyl-L-methionine <=> Ubiquinone-8 + S-Adenosyl-L-homocysteine (R05614, EC 2.1.1.64). Catalysed by 2-polyprenyl-6-hydroxyphenyl methylase / 3-demethylubiquinone-9 3-methyltransferase: ubiG.
- Enzyme N6-(dihydrolipoyl)lysine + NAD+ <=> Enzyme N6-(lipoyl)lysine + NADH + H+ (R07618, EC 1.8.1.4). Catalysed by dihydrolipoyl dehydrogenase: lpdA-1, lpdA-2, lpdA-3.

[Other genes on the map]
- ppdK (APH_0185): pyruvate, phosphate dikinase [K01006; EC 2.7.9.1]
- plsX (APH_0316): fatty acid/phospholipid synthesis protein PlsX [K03621; EC 2.3.1.274]

[Related pathways]
- Glycolysis / Gluconeogenesis; Citrate cycle (TCA cycle); Pentose phosphate pathway; Ubiquinone and other terpenoid-quinone biosynthesis; Arginine biosynthesis; Purine metabolism; Alanine, aspartate and glutamate metabolism; Glycine, serine and threonine metabolism; Cysteine and methionine metabolism; Valine, leucine and isoleucine degradation; Lysine biosynthesis; Phenylalanine, tyrosine and tryptophan biosynthesis; Glycerophospholipid metabolism; Glyoxylate and dicarboxylate metabolism; Riboflavin metabolism; Pantothenate and CoA biosynthesis; Porphyrin metabolism; Terpenoid backbone biosynthesis
